Cardiolipin Biosynthesis CL(18:0/20:5(5Z,8Z,11Z,14Z,17Z)/20:5(5Z,8Z,11Z,14Z,17Z)/20:4(5Z,8Z,11Z,14Z)) (SMP0290711)

Organism: Mus musculus
Category: Metabolite Pathway / Metabolic

Description
Cardiolipin (CL) is an important component of the inner mitochondrial membrane where it constitutes about 20% of the total lipid composition. It is essential for the optimal function of numerous enzymes that are involved in mitochondrial energy metabolism (Wikipedia). Cardiolipin biosynthesis occurs mainly in the mitochondria, but there also exists an alternative synthesis route for CDP-diacylglycerol that takes place in the endoplasmic reticulum. This second route may supplement this pathway. All membrane-localized enzymes are coloured dark green in the image. First, dihydroxyacetone phosphate (or glycerone phosphate) from glycolysis is used by the cytosolic enzyme glycerol-3-phosphate dehydrogenase [NAD(+)] to synthesize sn-glycerol 3-phosphate. Second, the mitochondrial outer membrane enzyme glycerol-3-phosphate acyltransferase esterifies an acyl-group to the sn-1 position of sn-glycerol 3-phosphate to form 1-acyl-sn-glycerol 3-phosphate (lysophosphatidic acid or LPA). Third, the enzyme 1-acyl-sn-glycerol-3-phosphate acyltransferase converts LPA into phosphatidic acid (PA or 1,2-diacyl-sn-glycerol 3-phosphate) by esterifying an acyl-group to the sn-2 position of the glycerol backbone. PA is then transferred to the inner mitochondrial membrane to continue cardiolipin synthesis. Fourth, magnesium-dependent phosphatidate cytidylyltransferase catalyzes the conversion of PA into CDP-diacylglycerol. Fifth, CDP-diacylglycerol--glycerol-3-phosphate 3-phosphatidyltransferase synthesizes phosphatidylglycerophosphate (PGP). Sixth, phosphatidylglycerophosphatase and protein-tyrosine phosphatase dephosphorylates PGP to form phosphatidylglycerol (PG). Last, cardiolipin synthase catalyzes the synthesis of cardiolipin by transferring a phosphatidyl group from a second CDP-diacylglycerol to PG. It requires a divalent metal cation cofactor.

Reactions among these elements
1. Dihydroxyacetone phosphate + NADH => Glycerol 3-phosphate + NAD; enzyme: Glycerol-3-phosphate dehydrogenase [NAD(+)], cytoplasmic (Gpd1)
2. CDP-DG(18:0/20:5(5Z,8Z,11Z,14Z,17Z)) + Glycerol 3-phosphate => PGP(18:0/20:5(5Z,8Z,11Z,14Z,17Z)) + Cytidine monophosphate; enzyme: CDP-diacylglycerol--glycerol-3-phosphate 3-phosphatidyltransferase, mitochondrial
3. LysoPA(18:0/0:0) + Eicosapentaenoyl-CoA => Coenzyme A + PA(18:0/20:5(5Z,8Z,11Z,14Z,17Z)); enzyme: 1-Acyl-sn-glycerol-3-phosphate acyltransferase epsilon

Proteins
Glycerol-3-phosphate dehydrogenase [NAD(+)], cytoplasmic (Gpd1, P13707); Glycerol-3-phosphate dehydrogenase [NAD(+)], cytoplasmic (Gpd1, Q5DTS5); 1-Acyl-sn-glycerol-3-phosphate acyltransferase epsilon (Agpat5, Q9D1E8); 1-acyl-sn-glycerol-3-phosphate acyltransferase epsilon (Agpat5, Q8CGN6); Phosphatidate cytidylyltransferase 2 (Cds2, Q99L43); Phosphatidate cytidylyltransferase 2 (Cds2, Q6NSU1); CDP-diacylglycerol--glycerol-3-phosphate 3-phosphatidyltransferase, mitochondrial (Pgs1, Q8BHF7); CDP-diacylglycerol--glycerol-3-phosphate 3-phosphatidyltransferase, mitochondrial (Pgs1, Q8R4R7); Phosphatidylglycerophosphatase and protein-tyrosine phosphatase 1 (Ptpmt1, Q66GT5); Phosphatidylglycerophosphatase and protein-tyrosine phosphatase 1 (Ptpmt1, Q9D622); Glycerol-3-phosphate acyltransferase; Cardiolipin synthase

Genes in the diagram
Gpam, Crls1

Metabolites
CDP-DG(18:0/20:5(5Z,8Z,11Z,14Z,17Z)); Coenzyme A; Cytidine monophosphate; Cytidine triphosphate; Dihydroxyacetone phosphate; Eicosapentaenoyl-CoA; Glycerol 3-phosphate; Heptadecanoyl-CoA; Hydrogen Ion; LysoPA(18:0/0:0); NAD; NADH; PA(18:0/20:5(5Z,8Z,11Z,14Z,17Z)); PG(16:0/16:0); PGP(18:0/20:5(5Z,8Z,11Z,14Z,17Z)); Phosphate; Pyrophosphate; Water

References
PMID 3027100, PMID 3755721, PMID 3015943, PMID 1721057, PMID 16682971, PMID 16141072